One subsystem of Path2Models BMID000000142662, a genome-scale metabolic model of Corynebacterium pseudotuberculosis (strain I19): 16 reactions and 12 genes.
The model assigns no subsystems; reactions are grouped by the KEGG pathway of their KEGG reaction, so a group may be only a fragment of its pathway. Arrows are two-way because the pipeline did not curate directions.

reaction | equation | compartment | EC | gene rule | PMID
3-Hydroxyisopentyl-CoA hydro-lyase | H2O + 3-methylbut-2-enoyl-CoA <-> 3-hydroxyisovaleryl-CoA | intracellular | 4.2.1.17 | CpI19_0610 | -
(2S,3S)-3-Hydroxy-2-methylbutanoyl-CoA hydro-liase | H2O + 2-methylbut-2-enoyl-CoA <-> (2S,3S)-3-hydroxy-2-methylbutanoyl-CoA(4-) | intracellular | 4.2.1.17 | CpI19_0610 | -
(R)-Methylmalonyl-CoA CoA-carbonylmutase | succinyl-CoA(5-) <-> (R)-methylmalonyl-CoA(5-) | intracellular | 5.4.99.2 | CpI19_1069 or CpI19_1070 | -
Methylmalonyl-CoA epimerase | (R)-methylmalonyl-CoA(5-) <-> (S)-methylmalonyl-CoA(5-) | intracellular | 5.1.99.1 | CpI19_0853 | -
Propanoyl-CoA:carbon-dioxide ligase (ADP-forming) | H(+) + (S)-methylmalonyl-CoA(5-) + ADP + phosphate <-> ATP + bicarbonate + propionyl-CoA(4-) | intracellular | 6.4.1.3 | CpI19_0489 or CpI19_0490 | -
(S)-3-Hydroxyisobutyryl-CoA hydro-lyase | H2O + methacrylyl-CoA <-> (S)-3-hydroxyisobutyryl-CoA | intracellular | 4.2.1.17 | CpI19_0610 | -
L-Isoleucine:oxygen oxidoreductase (deaminating) | H2O + L-isoleucine zwitterion + dioxygen <-> NH4(+) + hydrogen peroxide + (S)-3-methyl-2-oxovalerate | intracellular | 1.4.3.2 | CpI19_1438 | -
L-Isoleucine:2-oxoglutarate aminotransferase | 2-oxoglutarate + L-isoleucine zwitterion <-> (S)-3-methyl-2-oxovalerate + L-glutamate | intracellular | 2.6.1.42, 2.6.1.67 | CpI19_1438 | -
R07603 | 2 H(+) + (S)-3-methyl-2-oxovalerate + Thiamine diphosphate <-> CO(2) + 2-Methyl-1-hydroxybutyl-TPP | intracellular | 1.2.4.4 | CpI19_0242 or CpI19_0475 | -
R07604 | H(+) + [Dihydrolipoyllysine-residue (2-methylpropanoyl)transferase] S-(2-methylbutanoyl)dihydrolipoyllysine + Thiamine diphosphate <-> 2-Methyl-1-hydroxybutyl-TPP + Enzyme N6-(lipoyl)lysine | intracellular | 1.2.4.4 | CpI19_0242 or CpI19_0475 | -
enzyme N6-(dihydrolipoyl)lysine:NAD+ oxidoreductase | H(+) + NADH(2-) + Enzyme N6-(lipoyl)lysine <-> dihydrolipoylprotein + NAD(+) | intracellular | 1.8.1.4 | CpI19_0242 or CpI19_0475 or CpI19_1441 or CpI19_1504 | -
(S)-2-methylbutanoyl-CoA:enzyme N6-(dihydrolipoyl)lysine S-(2-methylbutanoyl)transferase | dihydrolipoylprotein + 2-methylbutanoyl-CoA <-> CoA + [Dihydrolipoyllysine-residue (2-methylpropanoyl)transferase] S-(2-methylbutanoyl)dihydrolipoyllysine | intracellular | 2.3.1.168 | CpI19_0242 or CpI19_0475 | -
L-leucine:NAD+ oxidoreductase (deaminating) | H(+) + NADH(2-) + NH4(+) + 4-methyl-2-oxopentanoate <-> L-leucine zwitterion + H2O + NAD(+) | intracellular | 1.4.1.9 | CpI19_1438 | -
L-Leucine:2-oxoglutarate aminotransferase | 4-methyl-2-oxopentanoate + L-glutamate <-> L-leucine zwitterion + 2-oxoglutarate | intracellular | 2.6.1.42, 2.6.1.6, 2.6.1.67 | CpI19_1438 | -
L-Valine:2-oxoglutarate aminotransferase | 3-methyl-2-oxobutanoate + L-glutamate <-> L-valine zwitterion + 2-oxoglutarate | intracellular | 2.6.1.42, 2.6.1.6 | CpI19_1438 or CpI19_1939 | -
L-Valine:NAD+ oxidoreductase(deaminating) | H(+) + NADH(2-) + NH4(+) + 3-methyl-2-oxobutanoate <-> L-valine zwitterion + H2O + NAD(+) | intracellular | 1.4.1.23, 1.4.1.9 | CpI19_1438 or CpI19_1939 | -

Genes: CpI19_0242, CpI19_0475, CpI19_1441, CpI19_1504, CpI19_0610, CpI19_1438, CpI19_1939, CpI19_1069, CpI19_1070, CpI19_0853, CpI19_0489, CpI19_0490

Subsystem: Valine, leucine and isoleucine degradation